# Cardiolipin Biosynthesis CL(a-13:0/i-21:0/i-20:0/i-19:0) (SMP0048418, PW049324)

Organism: Homo sapiens
Category: Disease

## Description
Cardiolipin (CL) is an important component of the inner mitochondrial membrane where it constitutes about 20% of the total lipid composition. It is essential for the optimal function of numerous enzymes that are involved in mitochondrial energy metabolism. (Wikipedia) Cardiolipin biosynthesis occurs mainly in the mitochondria, but there also exists an alternative synthesis route for CDP-diacylglycerol that takes place in the endoplasmic reticulum. This second route may supplement this pathway. All membrane-localized enzymes are coloured dark green in the image. First, dihydroxyacetone phosphate (or glycerone phosphate) from glycolysis is used by the cytosolic enzyme glycerol-3-phosphate dehydrogenase [NAD(+)] to synthesize sn-glycerol 3-phosphate. Second, the mitochondrial outer membrane enzyme glycerol-3-phosphate acyltransferase esterifies an acyl-group to the sn-1 position of sn-glycerol 3-phosphate to form 1-acyl-sn-glycerol 3-phosphate (lysophosphatidic acid or LPA). Third, the enzyme 1-acyl-sn-glycerol-3-phosphate acyltransferase converts LPA into phosphatidic acid (PA or 1,2-diacyl-sn-glycerol 3-phosphate) by esterifying an acyl-group to the sn-2 position of the glycerol backbone. PA is then transferred to the inner mitochondrial membrane to continue cardiolipin synthesis. Fourth, magnesium-dependent phosphatidate cytidylyltransferase catalyzes the conversion of PA into CDP-diacylglycerol. Fifth, CDP-diacylglycerol--glycerol-3-phosphate 3-phosphatidyltransferase synthesizes phosphatidylglycerophosphate (PGP). Sixth, phosphatidylglycerophosphatase and protein-tyrosine phosphatase dephosphorylates PGP to form phosphatidylglycerol (PG). Last, cardiolipin synthase catalyzes the synthesis of cardiolipin by transferring a phosphatidyl group from a second CDP-diacylglycerol to PG. It requires a divalent metal cation cofactor. Newly synthesized cardiolipins undergo remodeling, a process carried out by the enzyme tafazzin. A mutated tafazzin gene disrupts this post-synthetic remodeling and causes Barth syndrome (BTHS), an X-linked human disease (PMID: 16973164). BTHS patients seem to lack acyl specificity and consequently, many potential cardiolipin species can exist (PMID: 16226238).

## Proteins
Phosphatidate cytidylyltransferase 2 (CDS2, O95674); Cardiolipin synthase (CRLS1, Q9UJA2); CDP-diacylglycerol--glycerol-3-phosphate 3-phosphatidyltransferase, mitochondrial (PGS1, Q32NB8); Glycerol-3-phosphate acyltransferase 1, mitochondrial (GPAM, Q9HCL2); Glycerol-3-phosphate dehydrogenase [NAD(+)], cytoplasmic (GPD1, P21695); Phosphatidylglycerophosphatase and protein-tyrosine phosphatase 1 (PTPMT1, Q8WUK0); 1-acyl-sn-glycerol-3-phosphate acyltransferase epsilon (AGPAT5, Q9NUQ2)

## Metabolites
Anteisotridecanoyl-CoA; CDP-DG(a-13:0/i-21:0); CDP-DG(i-20:0/i-19:0); CL(a-13:0/i-21:0/i-20:0/i-19:0); Coenzyme A; Cytidine monophosphate; Cytidine triphosphate; Dihydroxyacetone phosphate; Glycerol 3-phosphate; Hydrogen Ion; Isoheneicosanoyl-CoA; LPA(a-13:0/0:0); NAD; NADH; PA(a-13:0/i-21:0); PG(a-13:0/i-21:0); PGP(a-13:0/i-21:0); Phosphate; Pyrophosphate; Water

## Steps
1. NADH + Dihydroxyacetone phosphate + Hydrogen Ion => NAD + Glycerol 3-phosphate; catalysed by Glycerol-3-phosphate dehydrogenase [NAD(+)], cytoplasmic (GPD1)
2. Anteisotridecanoyl-CoA + Glycerol 3-phosphate => Coenzyme A + LPA(a-13:0/0:0); catalysed by Glycerol-3-phosphate acyltransferase 1, mitochondrial (GPAM)
3. Isoheneicosanoyl-CoA + LPA(a-13:0/0:0) => Coenzyme A + PA(a-13:0/i-21:0); catalysed by 1-acyl-sn-glycerol-3-phosphate acyltransferase epsilon (AGPAT5)
4. Cytidine triphosphate + PA(a-13:0/i-21:0) => CDP-DG(a-13:0/i-21:0) + Pyrophosphate; catalysed by Phosphatidate cytidylyltransferase 2 (CDS2); EC 2.7.7.41
5. CDP-DG(a-13:0/i-21:0) + Glycerol 3-phosphate => Cytidine monophosphate + PGP(a-13:0/i-21:0); catalysed by CDP-diacylglycerol--glycerol-3-phosphate 3-phosphatidyltransferase, mitochondrial (PGS1); EC 2.7.8.5
6. PGP(a-13:0/i-21:0) + Water => PG(a-13:0/i-21:0) + Phosphate; catalysed by Phosphatidylglycerophosphatase and protein-tyrosine phosphatase 1 (PTPMT1)
7. PG(a-13:0/i-21:0) + CDP-DG(i-20:0/i-19:0) => CL(a-13:0/i-21:0/i-20:0/i-19:0) + Cytidine monophosphate; catalysed by Cardiolipin synthase (CRLS1)

## Linked pathways
Glycolysis via Dihydroxyacetone phosphate

## References
PMID 16678169, PMID 21173190, PMID 22409430, PMID 18238778, PMID 16460752, PMID 24549054, PMID 7772607, PMID 14702039, PMID 17974005